phospholipid biosynthesis (CL(19:iso/14:0(3-OH)/14:0/14:0))

Organism: Pseudomonas aeruginosa PAO1
Source: PAMDB

Proteins
Glycerol-3-phosphate acyltransferase (plsB, PA3673); Phosphatidylserine decarboxylase proenzyme (psd, PA4957)

Metabolites
Coenzyme A; Phosphate; Dihydroxyacetone phosphate; Carbon dioxide; Water; NADP; NADPH; Pyrophosphate; Hydrogen Ion; PE(14:0/14:0); Cytidine triphosphate; Cytidine monophosphate; Glycerol 3-phosphate; Stearoyl-CoA; Ethanolamine